Ubiquinone biosynthesis in Acinetobacter baumannii strain 470.2671
Subsystem of iCN718 strain model 470.2671, a genome-scale metabolic model of Acinetobacter baumannii strain 470.2671. It holds 16 reactions and 8 genes.

- Chorismate <=> Isochorismate in the cytosol. Isochorismate synthase (EC 5.4.4.2), encoded by ABAYE1104.
- 2-Oxoglutarate + H+ + Isochorismate => 2-Succinyl-6-hydroxy-2,4-cyclohexadiene-1-carboxylate + CO2 + Pyruvate in the cytosol. 2 succinyl 6 hydroxy 2 4 cyclohexadiene 1 carboxylate synthase (EC 2.2.1.9, 2.5.1.64, 4.1.1.71), no gene assigned.
- 2-Succinyl-6-hydroxy-2,4-cyclohexadiene-1-carboxylate => H2O + O-Succinylbenzoate in the cytosol. O-succinylbenzoate-CoA synthase (EC 4.2.1.113), no gene assigned.
- ATP C10H12N5O13P3 + CoA + O-Succinylbenzoate => AMP C10H12N5O7P + Diphosphate + O-Succinylbenzoyl-CoA in the cytosol. O-succinylbenzoate-CoA ligase (EC 6.2.1.26), no gene assigned.
- O-Succinylbenzoyl-CoA => CoA + 1,4-Dihydroxy-2-naphthoate in the cytosol. Naphthoate synthase (EC 4.1.3.36), no gene assigned.
- 1,4-Dihydroxy-2-naphthoate + All-trans-Octaprenyl diphosphate => 2-Demethylmenaquinone 8 + CO2 + H+ + Diphosphate in the cytosol. 1,4-dihydroxy-2-naphthoate octaprenyltransferase, encoded by ABAYE1128.
- 2-Demethylmenaquinone 8 + S-Adenosyl-L-methionine + H+ => S-Adenosyl-L-homocysteine + Menaquinol 8 in the cytosol. S-adenosylmethione:2-demthylmenaquinone methyltransferase (menaquinone 8), encoded by ABAYE3424.
- 2-Octaprenyl-6-hydroxyphenol + S-Adenosyl-L-methionine <=> 2-Octaprenyl-6-methoxyphenol + S-Adenosyl-L-homocysteine + H+ in the cytosol. 2-octaprenyl-6-hydroxyphenol methylase (EC 2.1.1.222), encoded by ABAYE3834.
- 2-Octaprenyl-6-methoxyphenol + 0.5 O2 => 2-Octaprenyl-6-methoxy-1,4-benzoquinol in the cytosol. 2-octaprenyl-6-methoxyphenol hydroxylase, encoded by ABAYE2678.
- 2-Octaprenyl-6-methoxy-1,4-benzoquinol + S-Adenosyl-L-methionine => 2-Octaprenyl-3-methyl-6-methoxy- 1,4-benzoquinol + S-Adenosyl-L-homocysteine + H+ in the cytosol. 2-Octaprenyl-6-methoxy-benzoquinol methylase (EC 2.1.1.201), encoded by ABAYE3424.
- 2-Octaprenyl-3-methyl-6-methoxy- 1,4-benzoquinol + 2 ATP C10H12N5O13P3 + 3 H2O + NAD+ <=> 2-Octaprenyl-3-methyl-5-hydroxy-6-methoxy-1,4-benzoquinol + 2 ADP C10H12N5O10P2 + 3 H+ + NADH + 2 Phosphate in the cytosol. 2-Octaprenyl-3-methyl-6-methoxy-1,4-benzoquinol hydroxylase (anaerobic), encoded by ABAYE1427.
- 2-Octaprenyl-3-methyl-5-hydroxy-6-methoxy-1,4-benzoquinol + S-Adenosyl-L-methionine => S-Adenosyl-L-homocysteine + H+ + Ubiquinol-8 in the cytosol. 3-Dimethylubiquinonol 3-methyltransferase (EC 2.1.1.64), encoded by ABAYE3834.
- Chorismate <=> 4-Hydroxybenzoate + Pyruvate in the cytosol. Chorismate pyruvate lyase (EC 4.1.3.40), encoded by ABAYE1127.
- 4-Hydroxybenzoate + All-trans-Octaprenyl diphosphate => 3-Octaprenyl-4-hydroxybenzoate + Diphosphate in the cytosol. Hydroxybenzoate octaprenyltransferase (EC 2.5.1.39), encoded by ABAYE1128.
- 2-Octaprenylphenol + 0.5 O2 => 2-Octaprenyl-6-hydroxyphenol in the cytosol. 2-Octaprenylphenol hydroxylase, encoded by ABAYE3426.
- 2-Octaprenyl-6-methoxy-1,4-benzoquinone + S-Adenosyl-L-methionine => 2-Octaprenyl-3-methyl-6-methoxy-1,4-benzoquinone + S-Adenosyl-L-homocysteine + H+ in the cytosol. URFGTT (EC 2.1.1.163, 2.1.1.201), encoded by ABAYE3424.